One subsystem of model (C-CoMP-STC/GEM-mit1002), a genome-scale metabolic model of an organism or community that the file does not name: 17 reactions and 6 genes.
The model file names no subsystems; reactions are grouped by the subsystem or pathway that their identifiers have in BiGG, VMH, KEGG or MetaCyc, so a group may be only a fragment of its pathway.

1. (R)-3-Hydroxytetradecanoly-[acyl-carrier-protein]:UDP-N-acetyl-glucosamine 3-O-(3-hydroxytetradecanoyl)transferase, EC 2.3.1.129
   UDP-N-acetylglucosamine + H+ + HMA -> UDP-3-O-(beta-hydroxymyristoyl)-N-acetylglucosamine + ACP  (cytosol)
   Genes: GCF_001077695.1_assembly_NZ_JXRW01000048.1_13_CDS

2. UDP-3-O-[(3R)-3-hydroxymyristoyl]-N-acetylglucosamine amidohydrolase, EC 3.5.1.108
   H2O + UDP-3-O-(beta-hydroxymyristoyl)-N-acetylglucosamine <-> Acetate + UDP-3-O-(beta-hydroxymyristoyl)-D-glucosamine  (cytosol)
   Genes: GCF_001077695.1_assembly_NZ_JXRW01000004.1_87_CDS

3. (3R)-3-hydroxymyristoyl-[acyl-carrier protein]:UDP-3-O-[(3R)-3-hydroxymyristoyl]-alpha-D-glucosamine N-acetyltransferase, EC 2.3.1.191
   UDP-3-O-(beta-hydroxymyristoyl)-D-glucosamine + HMA -> UDP-2,3-bis(3-hydroxytetradecanoyl)glucosamine + ACP  (cytosol)
   Genes: GCF_001077695.1_assembly_NZ_JXRW01000009.1_54_CDS

4. UDP-2,3-bis(3-hydroxytetradecanoyl)glucosamine:2,3-bis-(3-hydroxytetradecanoyl)-alpha-D-glucosaminyl-1-phosphate 2,3-bis(3-hydroxytetradecanoyl)-glucosaminyltransferase, EC 2.4.1.182
   UDP-2,3-bis(3-hydroxytetradecanoyl)glucosamine + Lipid X <-> UDP + Lipid A disaccharide  (cytosol)
   Genes: GCF_001077695.1_assembly_NZ_JXRW01000003.1_105_CDS

5. ATP:2,3,2',3'-tetrakis(3-hydroxytetradecanoyl)-D-glucosaminyl-beta-D-1,6-glucosaminyl-alpha-phosphate 4-O'-phosphotransferase, EC 2.7.1.130
   ATP + Lipid A disaccharide -> ADP + H+ + Lipid IV(A)  (cytosol)
   Genes: GCF_001077695.1_assembly_NZ_JXRW01000026.1_54_CDS

6. CMP-3-deoxy-D-manno-oct-2-ulosonate:lipid IVA 3-deoxy-D-manno-oct-2-ulosonate transferase, EC 2.4.99.12
   Lipid IV(A) + CMP-KDO -> KDO-lipid IV(A) + H+ + CMP  (cytosol)

7. ATP:(KDO)-lipid IVA 3-deoxy-alpha-D-manno-oct-2-ulopyranose 4-phosphotransferase, EC 2.7.1.166
   ATP + KDO-lipid IV(A) -> ADP + H+ + 4-O-Phospho-alpha-Kdo-(2->6)-lipid IVA  (cytosol)
   Genes: GCF_001077695.1_assembly_NZ_JXRW01000022.1_24_CDS

8. CMP-3-deoxy-D-manno-oct-2-ulosonate:(KDO)-lipid IVA 3-deoxy-D-manno-oct-2-ulosonate transferase, EC 2.4.99.13
   KDO-lipid IV(A) + CMP-KDO -> kdo2-lipid iva + H+ + CMP  (cytosol)

9. Endotoxin Synthesis (lauroyl transferase), EC 2.3.1.241, 2.3.1.-
   Dodecanoyl-ACP + kdo2-lipid iva -> Lauroyl-KDO2-lipid IV(A) + ACP  (cytosol)

10. Endotoxin Synthesis (myristoyl transferase), EC 2.3.1.-
   Lauroyl-KDO2-lipid IV(A) + Myristoyl-ACP -> ACP + kdo2-lipid a  (cytosol)

11. UDP-2,3-bis[(3R)-3-hydroxymyristoyl]-alpha-D-glucosamine 2,3-bis[(3R)-3-hydroxymyristoyl]-beta-D-glucosaminyl 1-phosphate phosphohydrolase, EC 3.6.1.54
   UDP-2,3-bis(3-hydroxytetradecanoyl)glucosamine + H2O -> Lipid X + 2 H+ + UMP  (cytosol)

12. CTP:3-deoxy-D-manno-octulosonate cytidylyltransferase, EC 2.7.7.38
   CTP + KDO -> PPi + H+ + CMP-KDO  (cytosol)

13. D-glycero-beta-D-manno-heptose-7-phosphate aldose-ketose-isomerase, EC 5.3.1.28
   Sedoheptulose7-phosphate -> D-Glycero-D-manno-heptose7-phosphate  (cytosol)

14. ATP:D-glycero-beta-D-manno-heptose 7-phosphate 1-phosphotransferase, EC 2.7.1.167
   D-Glycero-D-manno-heptose7-phosphate + ATP -> D-Glycero-D-manno-heptose1-7-bisphosphate + ADP + H+  (cytosol)

15. D-glycero-beta-D-manno-heptose 1,7-bisphosphate 7-phosphohydrolase, EC 3.1.3.82
   H2O + D-Glycero-D-manno-heptose1-7-bisphosphate -> Phosphate + D-Glycero-D-manno-heptose1-phosphate  (cytosol)

16. ATP:D-glycero-beta-D-manno-heptose 1-phosphate adenylyltransferase, EC 2.7.7.70
   ATP + D-Glycero-D-manno-heptose1-phosphate -> ADP-D-glycero-D-manno-heptose + PPi  (cytosol)

17. ADP-D-glycero-D-manno-heptose 6-epimerase, EC 5.1.3.20
   ADP-D-glycero-D-manno-heptose -> ADP-L-glycero-D-manno-heptose  (cytosol)

Subsystem: Lipopolysaccharide biosynthesis